Nitrogen metabolism in an organism or community that the file does not name
Subsystem of iAF987 (lolmomarchal/BMI_206_project), a genome-scale metabolic model of an organism or community that the file does not name. It holds 6 reactions and 8 genes.
The model file names no subsystems; reactions are grouped by the subsystem or pathway that their identifiers have in BiGG, VMH, KEGG or MetaCyc, so a group may be only a fragment of its pathway.

- agmatinium(2+) + H2O -> N-carbamoylputrescine + hydron + ammonium in the cytosol. agmatine deaminase (EC 3.5.3.12), encoded by Gmet_0711.
- N-carbamoylputrescine + 2 H2O + 2 hydron -> hydrogencarbonate + ammonium + 1,4-butanediammonium in the cytosol. N-carbamoylputrescine amidohydrolase, encoded by Gmet_0710.
- CO2 + H2O <-> hydron + hydrogencarbonate in the cytosol. HCO3 equilibration reaction, encoded by Gmet_3517 or Gmet_0774 or Gmet_1242.
- ATP(4-) + CO2 + ammonium -> ADP(3-) + carbamoyl phosphate(2-) + 2 hydron in the cytosol. Carbamate kinase (EC 2.7.2.2), encoded by Gmet_2786.
- menaquinol-8 [cytosol] + 2 nitric oxide [periplasm] -> H2O [periplasm] + menaquinone-8 [cytosol] + dinitrogen oxide [periplasm]. Nitric Oxide reductase (cytochrome b) periplasmic, encoded by Gmet_3493.
- 2 2-nitropropane + dioxygen -> 2 Acetone + 2 hydron + 2 nitrite in the cytosol. 2-nitropropane dioxygenase (EC 1.13.11.32, 1.13.12.16), encoded by Gmet_1293.

Genes: Gmet_0711, Gmet_2786, Gmet_0710, Gmet_3517, Gmet_0774, Gmet_1242, Gmet_3493, Gmet_1293